A KEGG organism pathway
Organism: Staphylococcus devriesei (Prokaryotes > Bacteria > Bacilli > Staphylococcus) (part 2 of 2)
Projected from a reference pathway through KEGG orthologs, so not all of it need apply to this organism.

## Further reactions
Malonyl-CoA <=> Dodecanoyl-[acyl-carrier protein]. Malonyl-CoA + Acetyl-CoA <=> Dodecanoyl-[acyl-carrier protein] (R11671). Catalysed by 3-oxoacyl-[acyl-carrier protein] reductase: Q2T90_05510, fabG (Q2T90_11225), Q2T90_11465; enoyl-[acyl-carrier protein] reductase I: fabI (Q2T90_10285); [acyl-carrier-protein] S-malonyltransferase: fabD.
Oxaloacetate <=> Phosphoenolpyruvate. ATP + Oxaloacetate <=> ADP + Phosphoenolpyruvate + CO2 (R00341, EC 4.1.1.49). Catalysed by phosphoenolpyruvate carboxykinase (ATP): pckA (Q2T90_02040).
sn-Glycerol 1-phosphate <=> Heptaprenylglyceryl phosphate. sn-Glycerol 1-phosphate + all-trans-Heptaprenyl diphosphate <=> Heptaprenylglyceryl phosphate + Diphosphate (R12699, EC 2.5.1.-). Catalysed by heptaprenylglyceryl phosphate synthase: Q2T90_02645.
Heptaprenylglycerol <=> Diacetylheptaprenylglycerol. Heptaprenylglycerol + 2 Acetyl-CoA <=> Diacetylheptaprenylglycerol + 2 CoA (R12701, EC 2.3.1.-). Catalysed by heptaprenylglycerol acetyltransferase: Q2T90_09050.
Pyruvate <=> Phosphoenolpyruvate. ATP + Pyruvate <=> ADP + Phosphoenolpyruvate (R00200, EC 2.7.1.40). Catalysed by pyruvate kinase: pyk (Q2T90_01640).
Pyruvate <=> Acetyl-CoA. Pyruvate + CoA + NAD+ <=> Acetyl-CoA + CO2 + NADH + H+ (R00209, EC 1.2.1.104). Catalysed by pyruvate dehydrogenase E1 component subunit alpha: pdhA (Q2T90_10650); pyruvate dehydrogenase E1 component subunit beta: Q2T90_10655; dihydrolipoyl dehydrogenase: lpdA; pyruvate dehydrogenase E2 component (dihydrolipoyllysine-residue acetyltransferase): Q2T90_10660.
Pyruvate <=> Acetyl-CoA. 2 Reduced ferredoxin + Acetyl-CoA + CO2 + 2 H+ <=> 2 Oxidized ferredoxin + Pyruvate + CoA (R01196, EC 1.2.7.11). Catalysed by 2-oxoglutarate/2-oxoacid ferredoxin oxidoreductase subunit alpha: Q2T90_11510; 2-oxoglutarate/2-oxoacid ferredoxin oxidoreductase subunit beta: Q2T90_11515.
L-Tyrosine <=> 3-(4-Hydroxyphenyl)pyruvate. L-Tyrosine + 2-Oxoglutarate <=> 3-(4-Hydroxyphenyl)pyruvate + L-Glutamate (R00734, EC 2.6.1.9). Catalysed by histidinol-phosphate aminotransferase: hisC.
Dimethylallyl diphosphate <=> tRNA containing 6-isopentenyladenosine. Dimethylallyl diphosphate + tRNA adenine <=> Diphosphate + tRNA containing 6-isopentenyladenosine (R01122, EC 2.5.1.75). Catalysed by tRNA dimethylallyltransferase: miaA (Q2T90_11580).
(S)-2-Acetolactate <=> (R)-Acetoin. (S)-2-Acetolactate <=> (R)-Acetoin + CO2 (R02948, EC 4.1.1.5). Catalysed by acetolactate decarboxylase: budA (Q2T90_05320).
2-Oxoglutarate <=> Succinyl-CoA. 2 Reduced ferredoxin + Succinyl-CoA + CO2 + 2 H+ <=> 2 Oxidized ferredoxin + 2-Oxoglutarate + CoA (R01197, EC 1.2.7.11, 1.2.7.3). Catalysed by 2-oxoglutarate/2-oxoacid ferredoxin oxidoreductase subunit alpha: Q2T90_11510; 2-oxoglutarate/2-oxoacid ferredoxin oxidoreductase subunit beta: Q2T90_11515.
2-Oxoglutarate <=> Succinyl-CoA. 2-Oxoglutarate + CoA + NAD+ <=> Succinyl-CoA + CO2 + NADH + H+ (R08549, EC 1.2.1.105). Catalysed by 2-oxoglutarate dehydrogenase E1 component: Q2T90_00400; dihydrolipoyl dehydrogenase: lpdA; 2-oxoglutarate dehydrogenase E2 component (dihydrolipoamide succinyltransferase): odhB (Q2T90_00395).
L-Glutamate <=> 2-Oxoglutarate. 2 L-Glutamate + NADP+ <=> L-Glutamine + 2-Oxoglutarate + NADPH + H+ (R00114, EC 1.4.1.13). Catalysed by glutamate synthase (NADPH) large chain: gltB (Q2T90_07460); glutamate synthase (NADPH) small chain: Q2T90_07465.
Uroporphyrinogen I <=> Coproporphyrinogen I. Uroporphyrinogen I <=> Coproporphyrinogen I + 4 CO2 (R04972, EC 4.1.1.37). Catalysed by uroporphyrinogen decarboxylase: hemE.
Coproporphyrinogen III <=> Coproporphyrin III. Coproporphyrinogen III + 3 Oxygen <=> Coproporphyrin III + 3 Hydrogen peroxide (R04178, EC 1.3.3.15). Catalysed by protoporphyrinogen/coproporphyrinogen III oxidase: hemY.
Heme <=> Heme O. Heme + H2O + trans,trans-Farnesyl diphosphate <=> Heme O + Diphosphate (R07411, EC 2.5.1.141). Catalysed by heme o synthase: cyoE (Q2T90_10765).
Heme O <=> Heme A. Heme O + H2O + 2 Acceptor <=> Heme A + 2 Reduced acceptor (R07412, EC 1.17.99.9). Catalysed by heme a synthase: Q2T90_10760.
Heme <=> 5-Oxo-delta-bilirubin. Heme + 5 Reduced acceptor + 4 Oxygen <=> 5-Oxo-delta-bilirubin + Fe2+ + Formaldehyde + 5 Acceptor + 4 H2O (R10468, EC 1.14.99.48). Catalysed by heme oxygenase (staphylobilin-producing): Q2T90_03585, Q2T90_07335.
3-Phospho-D-glycerate <=> 3-Phospho-D-glyceroyl phosphate. ATP + 3-Phospho-D-glycerate <=> ADP + 3-Phospho-D-glyceroyl phosphate (R01512, EC 2.7.2.3). Catalysed by phosphoglycerate kinase: Q2T90_09185.
3-Phospho-D-glycerate <=> 3-Phosphonooxypyruvate. 3-Phospho-D-glycerate + NAD+ <=> 3-Phosphonooxypyruvate + NADH + H+ (R01513, EC 1.1.1.95). Catalysed by D-3-phosphoglycerate dehydrogenase / 2-oxoglutarate reductase: serA (Q2T90_01765).
L-Serine <=> Pyruvate. L-Serine <=> Pyruvate + Ammonia (R00220, EC 4.3.1.17, 4.3.1.19). Catalysed by L-serine dehydratase: sdaAA (Q2T90_05065), Q2T90_05070; threonine dehydratase: ilvA (Q2T90_03040).
L-Cystathionine <=> L-Cysteine. L-Cystathionine + H2O <=> L-Cysteine + Ammonia + 2-Oxobutanoate (R01001, EC 4.4.1.1). Catalysed by cystathionine gamma-lyase / homocysteine desulfhydrase: Q2T90_07425.
L-Cystathionine <=> L-Homocysteine. L-Cystathionine + H2O <=> L-Homocysteine + Ammonia + Pyruvate (R01286, EC 4.4.1.13). Catalysed by cysteine-S-conjugate beta-lyase: Q2T90_07225; cysteine-S-conjugate beta-lyase: Q2T90_06230.
L-Homocysteine <=> L-Methionine. 5-Methyltetrahydrofolate + L-Homocysteine <=> Tetrahydrofolate + L-Methionine (R00946, EC 2.1.1.13). Catalysed by methionine synthase / methylenetetrahydrofolate reductase (NADH): Q2T90_07220.
2-(2'-Methylthio)ethylmalic acid <=> 3-(2'-Methylthio)ethylmalic acid (R08620, EC 4.2.1.170). Catalysed by 3-isopropylmalate/(R)-2-methylmalate dehydratase large subunit: leuC.
2-Oxo-5-methylthiopentanoic acid <=> Homomethionine. 2-Oxo-5-methylthiopentanoic acid + L-Amino acid <=> Homomethionine + 2-Oxo acid (R08622, EC 2.6.1.-). Catalysed by branched-chain amino acid aminotransferase: Q2T90_08030.
L-Homocysteine <=> L-Methionine. 5-Methyltetrahydropteroyltri-L-glutamate + L-Homocysteine <=> Tetrahydropteroyltri-L-glutamate + L-Methionine (R04405, EC 2.1.1.14). Catalysed by 5-methyltetrahydropteroyltriglutamate--homocysteine methyltransferase: metE (Q2T90_07215).
D-Glycerate <=> 2-Phospho-D-glycerate. D-Glycerate + ATP <=> 2-Phospho-D-glycerate + ADP (R08572, EC 2.7.1.165). Catalysed by glycerate 2-kinase: Q2T90_04675, Q2T90_08950.
2-Phospho-D-glycerate <=> Phosphoenolpyruvate. 2-Phospho-D-glycerate <=> Phosphoenolpyruvate + H2O (R00658, EC 4.2.1.11). Catalysed by enolase 1/2/3: eno (Q2T90_09200).
2-Phospho-D-glycerate <=> 3-Phospho-D-glycerate (R01518, EC 5.4.2.11, 5.4.2.12). Catalysed by 2,3-bisphosphoglycerate-dependent phosphoglycerate mutase: Q2T90_04655, Q2T90_07295; 2,3-bisphosphoglycerate-independent phosphoglycerate mutase: gpmI (Q2T90_09195).
Ammonia <=> Carbamoyl phosphate. ATP + Ammonia + HCO3- <=> ADP + Carbamoyl phosphate + H2O (R00150, EC 2.7.2.2). Catalysed by carbamate kinase: arcC (Q2T90_06155), arcC (Q2T90_06685).
Ammonia <=> L-Glutamine. L-Glutamine + H2O <=> L-Glutamate + Ammonia (R00256, EC 3.5.1.2, 6.3.5.5). Catalysed by carbamoyl-phosphate synthase large subunit: carB; carbamoyl-phosphate synthase small subunit: Q2T90_11070; phosphoribosylformylglycinamidine synthase subunit PurQ / glutaminase: purQ (Q2T90_10530).
L-Proline <=> (S)-1-Pyrroline-5-carboxylate. L-Proline + NAD+ <=> (S)-1-Pyrroline-5-carboxylate + NADH + H+ (R01248, EC 1.5.1.2). Catalysed by pyrroline-5-carboxylate reductase: proC (Q2T90_00775).
L-Proline <=> (S)-1-Pyrroline-5-carboxylate. L-Proline + NADP+ <=> (S)-1-Pyrroline-5-carboxylate + NADPH + H+ (R01251, EC 1.5.1.2). Catalysed by pyrroline-5-carboxylate reductase: proC.
L-Proline <=> (S)-1-Pyrroline-5-carboxylate. L-Proline + Quinone <=> (S)-1-Pyrroline-5-carboxylate + Hydroquinone (R01253, EC 1.5.5.2). Catalysed by proline dehydrogenase: Q2T90_01950.
ATP + Glycerol <=> ADP + sn-Glycerol 3-phosphate (R00847, EC 2.7.1.30). Catalysed by glycerol kinase: glpK (Q2T90_11565).
Links D-Glyceraldehyde and D-Glycerate. D-Glyceraldehyde + NAD+ + H2O <=> D-Glycerate + NADH + H+ (R01752, EC 1.2.1.3). Catalysed by aldehyde dehydrogenase (NAD+): Q2T90_03335, Q2T90_05030.
Phosphatidate <=> CDP-diacylglycerol. CTP + Phosphatidate <=> Diphosphate + CDP-diacylglycerol (R01799, EC 2.7.7.41). Catalysed by phosphatidate cytidylyltransferase: Q2T90_11370.
Phosphatidate <=> 1-Acyl-sn-glycerol 3-phosphate. Phosphatidate + CoA <=> 1-Acyl-sn-glycerol 3-phosphate + Acyl-CoA (R02241, EC 2.3.1.51). Catalysed by 1-acyl-sn-glycerol-3-phosphate acyltransferase: Q2T90_01795.
1,2-Diacyl-sn-glycerol <=> Phosphatidate. ATP + 1,2-Diacyl-sn-glycerol <=> ADP + Phosphatidate (R02240, EC 2.7.1.107). Catalysed by diacylglycerol kinase (ATP): Q2T90_02605.
ADP <=> ATP. ATP + NDP <=> ADP + Nucleoside triphosphate (R00331, EC 2.7.4.6). Catalysed by nucleoside-diphosphate kinase: ndk (Q2T90_00635).
L-Ornithine <=> L-Glutamate 5-semialdehyde. L-Ornithine + 2-Oxoglutarate <=> L-Glutamate 5-semialdehyde + L-Glutamate (R00667, EC 2.6.1.13). Catalysed by ornithine--oxo-acid transaminase: Q2T90_10045.
sn-Glycerol 3-phosphate <=> Glycerone phosphate. sn-Glycerol 3-phosphate + NAD+ <=> Glycerone phosphate + NADH + H+ (R00842, EC 1.1.1.94). Catalysed by glycerol-3-phosphate dehydrogenase (NAD(P)+): Q2T90_00660.
sn-Glycerol 3-phosphate <=> Glycerone phosphate. sn-Glycerol 3-phosphate + NADP+ <=> Glycerone phosphate + NADPH + H+ (R00844, EC 1.1.1.94). Catalysed by glycerol-3-phosphate dehydrogenase (NAD(P)+): Q2T90_00660.
sn-Glycerol 3-phosphate <=> Glycerone phosphate. sn-Glycerol 3-phosphate + FAD <=> Glycerone phosphate + FADH2 (R00848, EC 1.1.5.3). Catalysed by glycerol-3-phosphate dehydrogenase: Q2T90_11570.
sn-Glycerol 3-phosphate <=> 1-Acyl-sn-glycerol 3-phosphate. Acyl phosphate + sn-Glycerol 3-phosphate <=> 1-Acyl-sn-glycerol 3-phosphate + Orthophosphate (R12241, EC 2.3.1.275). Catalysed by acyl phosphate:glycerol-3-phosphate acyltransferase: plsY (Q2T90_00135).
D-Ribulose 5-phosphate <=> D-Xylulose 5-phosphate (R01529, EC 5.1.3.1). Catalysed by ribulose-phosphate 3-epimerase: rpe (Q2T90_11170).
2-Polyprenyl-6-methoxy-1,4-benzoquinone <=> 2-Polyprenyl-3-methyl-6-methoxy-1,4-benzoquinone. 2-Polyprenyl-6-methoxy-1,4-benzoquinone + S-Adenosyl-L-methionine <=> 2-Polyprenyl-3-methyl-6-methoxy-1,4-benzoquinone + S-Adenosyl-L-homocysteine (R08774). Catalysed by demethylmenaquinone methyltransferase / 2-methoxy-6-polyprenyl-1,4-benzoquinol methylase: Q2T90_00645.
D-Fructose 6-phosphate <=> D-Fructose 1,6-bisphosphate. ATP + D-Fructose 6-phosphate <=> ADP + D-Fructose 1,6-bisphosphate (R00756, EC 2.7.1.11). Catalysed by 6-phosphofructokinase 1: pfkA (Q2T90_01645).
D-Fructose 1,6-bisphosphate <=> Glycerone phosphate + D-Glyceraldehyde 3-phosphate (R01068, EC 4.1.2.13). Catalysed by fructose-bisphosphate aldolase, class I: Q2T90_05370; fructose-bisphosphate aldolase, class II: Q2T90_03350.
D-Glyceraldehyde 3-phosphate <=> Glycerone phosphate (R01015, EC 5.3.1.1). Catalysed by triosephosphate isomerase (TIM): tpiA (Q2T90_09190).
D-Glyceraldehyde 3-phosphate <=> 3-Phospho-D-glyceroyl phosphate. D-Glyceraldehyde 3-phosphate + Orthophosphate + NAD+ <=> 3-Phospho-D-glyceroyl phosphate + NADH + H+ (R01061, EC 1.2.1.12, 1.2.1.59). Catalysed by glyceraldehyde 3-phosphate dehydrogenase (phosphorylating): gap (Q2T90_09180); glyceraldehyde-3-phosphate dehydrogenase (NAD(P)+) (phosphorylating): gap (Q2T90_01595).
D-Glyceraldehyde 3-phosphate <=> 3-Phospho-D-glyceroyl phosphate. D-Glyceraldehyde 3-phosphate + Orthophosphate + NADP+ <=> 3-Phospho-D-glyceroyl phosphate + NADPH + H+ (R01063, EC 1.2.1.59). Catalysed by glyceraldehyde-3-phosphate dehydrogenase (NAD(P)+) (phosphorylating): gap.
D-Glyceraldehyde 3-phosphate + D-Fructose 6-phosphate <=> D-Erythrose 4-phosphate + D-Xylulose 5-phosphate. D-Fructose 6-phosphate + D-Glyceraldehyde 3-phosphate <=> D-Erythrose 4-phosphate + D-Xylulose 5-phosphate (R01067, EC 2.2.1.1). Catalysed by transketolase: tkt (Q2T90_00085).
D-Glyceraldehyde 3-phosphate + Sedoheptulose 7-phosphate <=> D-Xylulose 5-phosphate + D-Ribose 5-phosphate. Sedoheptulose 7-phosphate + D-Glyceraldehyde 3-phosphate <=> D-Ribose 5-phosphate + D-Xylulose 5-phosphate (R01641, EC 2.2.1.1). Catalysed by transketolase: tkt.
D-Ribose 5-phosphate <=> 5-Phospho-alpha-D-ribose 1-diphosphate. ATP + D-Ribose 5-phosphate <=> AMP + 5-Phospho-alpha-D-ribose 1-diphosphate (R01049, EC 2.7.6.1). Catalysed by ribose-phosphate pyrophosphokinase: Q2T90_07650.
D-Ribose 5-phosphate <=> D-Ribulose 5-phosphate (R01056, EC 5.3.1.6). Catalysed by ribose 5-phosphate isomerase A: Q2T90_04245.
D-Glyceraldehyde 3-phosphate + Sedoheptulose 7-phosphate <=> D-Erythrose 4-phosphate + D-Fructose 6-phosphate. Sedoheptulose 7-phosphate + D-Glyceraldehyde 3-phosphate <=> D-Erythrose 4-phosphate + D-Fructose 6-phosphate (R08575, EC 2.2.1.2). Catalysed by transaldolase: Q2T90_02005.
D-Fructose 6-phosphate <=> D-Fructose 1,6-bisphosphate. D-Fructose 1,6-bisphosphate + H2O <=> D-Fructose 6-phosphate + Orthophosphate (R00762, EC 3.1.3.11). Catalysed by fructose-1,6-bisphosphatase III: Q2T90_04990.
2-Oxoadipate <=> Glutaryl-CoA. 2-Oxoadipate + CoA + NAD+ <=> Glutaryl-CoA + CO2 + NADH + H+ (R01933, EC 1.2.1.-). Catalysed by dihydrolipoyl dehydrogenase: lpdA; 2-oxoglutarate dehydrogenase E2 component (dihydrolipoamide succinyltransferase): odhB.
Indole <=> L-Tryptophan. L-Serine + Indole <=> L-Tryptophan + H2O (R00674, EC 4.2.1.20). Catalysed by tryptophan synthase alpha chain: trpA; tryptophan synthase beta chain: trpB.
2,3,4,5-Tetrahydrodipicolinate <=> N-Acetyl-L-2-amino-6-oxopimelate. 2,3,4,5-Tetrahydrodipicolinate + Acetyl-CoA + H2O <=> N-Acetyl-L-2-amino-6-oxopimelate + CoA (R04364, EC 2.3.1.89). Catalysed by tetrahydrodipicolinate N-acetyltransferase: dapD (Q2T90_00315).
L-Arginine <=> L-Citrulline. L-Arginine + H2O <=> L-Citrulline + Ammonia (R00552, EC 3.5.3.6). Catalysed by arginine deiminase: arcA (Q2T90_05695), arcA (Q2T90_06705).
Prephenate <=> 3-(4-Hydroxyphenyl)pyruvate. Prephenate + NAD+ <=> 3-(4-Hydroxyphenyl)pyruvate + CO2 + NADH + H+ (R01728, EC 1.3.1.12). Catalysed by prephenate dehydrogenase: Q2T90_00190.
Isocitrate <=> Oxalosuccinate. Isocitrate + NADP+ <=> Oxalosuccinate + NADPH + H+ (R01899, EC 1.1.1.42). Catalysed by isocitrate dehydrogenase: icd (Q2T90_01625).
Oxalosuccinate <=> 2-Oxoglutarate. Oxalosuccinate <=> 2-Oxoglutarate + CO2 (R00268, EC 1.1.1.42). Catalysed by isocitrate dehydrogenase: icd.
(S)-Malate <=> Oxaloacetate. (S)-Malate + Quinone <=> Oxaloacetate + Hydroquinone (R00361, EC 1.1.5.4). Catalysed by malate dehydrogenase (quinone): mqo (Q2T90_04380), lqo (Q2T90_05390).
(S)-Malate <=> Fumarate. (S)-Malate <=> Fumarate + H2O (R01082, EC 4.2.1.2). Catalysed by fumarate hydratase, class II: fumC (Q2T90_02220).
D-Glucose 1-phosphate <=> alpha-D-Glucose 6-phosphate (R00959, EC 5.4.2.2). Catalysed by phosphoglucomutase: Q2T90_05975.
alpha-D-Glucose 6-phosphate <=> beta-D-Glucose 6-phosphate (R02739, EC 5.3.1.9). Catalysed by glucose-6-phosphate isomerase: Q2T90_10070.
beta-D-Glucose 6-phosphate <=> D-Glucono-1,5-lactone 6-phosphate. beta-D-Glucose 6-phosphate + NADP+ <=> D-Glucono-1,5-lactone 6-phosphate + NADPH + H+ (R02736, EC 1.1.1.363, 1.1.1.49). Catalysed by glucose-6-phosphate 1-dehydrogenase: zwf (Q2T90_00785).
D-Glucono-1,5-lactone 6-phosphate <=> 6-Phospho-D-gluconate. D-Glucono-1,5-lactone 6-phosphate + H2O <=> 6-Phospho-D-gluconate (R02035, EC 3.1.1.31). Catalysed by 6-phosphogluconolactonase: Q2T90_02710.
6-Phospho-D-gluconate <=> D-Ribulose 5-phosphate. 6-Phospho-D-gluconate + NADP+ <=> D-Ribulose 5-phosphate + CO2 + NADPH + H+ (R01528, EC 1.1.1.44). Catalysed by 6-phosphogluconate dehydrogenase: gndA (Q2T90_00800).
6-Phospho-D-gluconate <=> D-Ribulose 5-phosphate. 6-Phospho-D-gluconate + NAD+ <=> D-Ribulose 5-phosphate + CO2 + NADH + H+ (R10221, EC 1.1.1.343). Catalysed by 6-phosphogluconate dehydrogenase: gndA.
beta-D-Glucose 6-phosphate <=> D-Glucono-1,5-lactone 6-phosphate. beta-D-Glucose 6-phosphate + NAD+ <=> D-Glucono-1,5-lactone 6-phosphate + NADH + H+ (R10907, EC 1.1.1.363). Catalysed by glucose-6-phosphate 1-dehydrogenase: zwf.
alpha-D-Glucose 6-phosphate <=> beta-D-Fructose 6-phosphate (R02740, EC 5.3.1.9). Catalysed by glucose-6-phosphate isomerase: Q2T90_10070.
alpha-D-Glucose 6-phosphate <=> D-Fructose 6-phosphate (R13199, EC 5.3.1.9). Catalysed by glucose-6-phosphate isomerase: Q2T90_10070.
D-Glucose 1-phosphate <=> D-Glucose 6-phosphate (R08639, EC 5.4.2.2). Catalysed by phosphoglucomutase: Q2T90_05975.
D-Glucose 6-phosphate <=> D-Glucose. ATP + D-Glucose <=> ADP + D-Glucose 6-phosphate (R00299, EC 2.7.1.2). Catalysed by glucokinase: Q2T90_00970.
D-Gluconic acid <=> 6-Phospho-D-gluconate. ATP + D-Gluconic acid <=> ADP + 6-Phospho-D-gluconate (R01737, EC 2.7.1.12). Catalysed by gluconokinase: gntK (Q2T90_04920).
D-Glucose 6-phosphate <=> D-Fructose 6-phosphate (R00771, EC 5.3.1.9). Catalysed by glucose-6-phosphate isomerase: Q2T90_10070.
1D-myo-Inositol 3-phosphate <=> myo-Inositol. 1D-myo-Inositol 3-phosphate + H2O <=> myo-Inositol + Orthophosphate (R01187, EC 3.1.3.25). Catalysed by myo-inositol-1(or 4)-monophosphatase: Q2T90_10720.
L-Homoserine <=> O-Succinyl-L-homoserine. Succinyl-CoA + L-Homoserine <=> CoA + O-Succinyl-L-homoserine (R01777, EC 2.3.1.46). Catalysed by homoserine O-acetyltransferase/O-succinyltransferase: Q2T90_06940.
O-Succinyl-L-homoserine <=> Succinate + L-Cystathionine. O-Succinyl-L-homoserine + L-Cysteine <=> L-Cystathionine + Succinate (R03260, EC 2.5.1.48). Catalysed by cystathionine gamma-synthase: Q2T90_07230.
Succinate <=> Succinyl-CoA. ATP + Succinate + CoA <=> ADP + Orthophosphate + Succinyl-CoA (R00405, EC 6.2.1.5). Catalysed by succinyl-CoA synthetase alpha subunit: sucD (Q2T90_11305); succinyl-CoA synthetase beta subunit: sucC (Q2T90_11300).
Succinate <=> Fumarate. Quinone + Succinate <=> Hydroquinone + Fumarate (R02164, EC 1.3.5.1). Catalysed by succinate dehydrogenase flavoprotein subunit: sdhA (Q2T90_10880); succinate dehydrogenase iron-sulfur subunit: sdhB (Q2T90_10885); succinate dehydrogenase cytochrome b subunit: Q2T90_10875.
L-Threonine <=> Glycine. L-Threonine <=> Glycine + Acetaldehyde (R00751, EC 4.1.2.48). Catalysed by threonine aldolase: Q2T90_11640.
L-Threonine <=> 2-Oxobutanoate. L-Threonine <=> 2-Oxobutanoate + Ammonia (R00996, EC 4.3.1.19). Catalysed by threonine dehydratase: ilvA.
Penicillin <=> 6-Aminopenicillanate. Penicillin + H2O <=> Carboxylate + 6-Aminopenicillanate (R02170, EC 3.5.1.11). Catalysed by penicillin V amidase: Q2T90_05995.
Fe-coproporphyrin III <=> Coproporphyrin III. Fe-coproporphyrin III + 2 H+ <=> Coproporphyrin III + Fe2+ (R11329, EC 4.99.1.9). Catalysed by protoporphyrin/coproporphyrin ferrochelatase: hemH.
Aminofructose 6-phosphate <=> Iminoerythrose 4-phosphate. Aminofructose 6-phosphate + D-Ribose 5-phosphate <=> Iminoerythrose 4-phosphate + Sedoheptulose 7-phosphate (R06590, EC 2.2.1.1). Catalysed by transketolase: tkt.
4,4'-Diaponeurosporene <=> 4,4'-Diaponeurosporenic acid. 4,4'-Diaponeurosporene + 3 Reduced acceptor + 3 Oxygen <=> 4,4'-Diaponeurosporenic acid + 3 Acceptor + 4 H2O (R07654). Catalysed by diapolycopene oxygenase: crtI.
4,4'-Diaponeurosporene <=> 4,4'-Diapolycopene. 4,4'-Diaponeurosporene + FAD <=> 4,4'-Diapolycopene + FADH2 (R09746, EC 1.3.8.2). Catalysed by 4,4'-diapophytoene desaturase: crtI.
4,4'-Diapolycopene <=> 4,4'-Diapolycopenedial. 4,4'-Diapolycopene + 4 Reduced acceptor + 4 Oxygen <=> 4,4'-Diapolycopenedial + 4 Acceptor + 6 H2O (R09671, EC 1.14.99.44). Catalysed by diapolycopene oxygenase: crtI.
4,4'-Diapolycopenedial <=> 4,4'-Diapolycopene-4,4'-dioate. 4,4'-Diapolycopenedial + 2 H2O + 2 Acceptor <=> 4,4'-Diapolycopene-4,4'-dioate + 2 Reduced acceptor (R11914, EC 1.2.99.10). Catalysed by 4,4'-diapolycopenoate synthase / 4,4'-diaponeurosporenal dehydrogenase: Q2T90_02705.
AMP <=> ADP. ATP + AMP <=> 2 ADP (R00127, EC 2.7.4.3). Catalysed by adenylate kinase: Q2T90_03775.
IMP <=> 1-(5'-Phosphoribosyl)-5-formamido-4-imidazolecarboxamide. IMP + H2O <=> 1-(5'-Phosphoribosyl)-5-formamido-4-imidazolecarboxamide (R01127, EC 3.5.4.10). Catalysed by phosphoribosylaminoimidazolecarboxamide formyltransferase / IMP cyclohydrolase: purH (Q2T90_10555).
IMP <=> Xanthosine 5'-phosphate. IMP + NAD+ + H2O <=> Xanthosine 5'-phosphate + NADH + H+ (R01130, EC 1.1.1.205). Catalysed by IMP dehydrogenase: guaB (Q2T90_07365).
Xanthosine 5'-phosphate <=> Xanthine. Xanthosine 5'-phosphate + Diphosphate <=> Xanthine + 5-Phospho-alpha-D-ribose 1-diphosphate (R02142, EC 2.4.2.22, 2.4.2.8). Catalysed by hypoxanthine phosphoribosyltransferase: hpt (Q2T90_07700); xanthine phosphoribosyltransferase: xpt (Q2T90_07355).
Xanthosine <=> Xanthine. Xanthosine + Orthophosphate <=> Xanthine + alpha-D-Ribose 1-phosphate (R02297, EC 2.4.2.1). Catalysed by purine-nucleoside phosphorylase: deoD (Q2T90_03420).
L-Asparagine <=> L-Aspartate. L-Asparagine + H2O <=> L-Aspartate + Ammonia (R00485, EC 3.5.1.1). Catalysed by L-asparaginase: Q2T90_00680.
Sulfate <=> Adenylyl sulfate. ATP + Sulfate <=> Diphosphate + Adenylyl sulfate (R00529, EC 2.7.7.4). Catalysed by sulfate adenylyltransferase: sat (Q2T90_05465).
(S)-Lactate <=> Pyruvate. (S)-Lactate + NAD+ <=> Pyruvate + NADH + H+ (R00703, EC 1.1.1.27). Catalysed by L-lactate dehydrogenase: Q2T90_05120.
5-Phosphoribosylamine <=> 5-Phospho-alpha-D-ribose 1-diphosphate. 5-Phosphoribosylamine + Diphosphate + L-Glutamate <=> L-Glutamine + 5-Phospho-alpha-D-ribose 1-diphosphate + H2O (R01072, EC 2.4.2.14). Catalysed by amidophosphoribosyltransferase: purF (Q2T90_10540).
L-Leucine <=> 4-Methyl-2-oxopentanoate. L-Leucine + 2-Oxoglutarate <=> 4-Methyl-2-oxopentanoate + L-Glutamate (R01090, EC 2.6.1.42). Catalysed by branched-chain amino acid aminotransferase: Q2T90_08030.
alpha-D-Glucose <=> beta-D-Glucose (R01602, EC 5.1.3.3). Catalysed by aldose 1-epimerase: Q2T90_04255.
beta-D-Glucose <=> beta-D-Glucose 6-phosphate. ATP + beta-D-Glucose <=> ADP + beta-D-Glucose 6-phosphate (R01600, EC 2.7.1.2). Catalysed by glucokinase: Q2T90_00970.
Apo-[acyl-carrier protein] <=> Acyl-carrier protein. CoA + Apo-[acyl-carrier protein] <=> Adenosine 3',5'-bisphosphate + Acyl-carrier protein (R01625, EC 2.7.8.7). Catalysed by holo-[acyl-carrier protein] synthase: acpS (Q2T90_03115).
alpha-D-Glucose <=> alpha-D-Glucose 6-phosphate. ATP + alpha-D-Glucose <=> ADP + alpha-D-Glucose 6-phosphate (R01786, EC 2.7.1.2). Catalysed by glucokinase: Q2T90_00970.
(R,R)-Butane-2,3-diol <=> (R)-Acetoin. (R,R)-Butane-2,3-diol + NAD+ <=> (R)-Acetoin + NADH + H+ (R02946, EC 1.1.1.4). Catalysed by (R,R)-butanediol dehydrogenase / meso-butanediol dehydrogenase / diacetyl reductase: Q2T90_04795.
Links (S)-2-Methylbutanoyl-CoA and CoA. (S)-2-Methylbutanoyl-CoA + Enzyme N6-(dihydrolipoyl)lysine <=> CoA + [Dihydrolipoyllysine-residue (2-methylpropanoyl)transferase] S-(2-methylbutanoyl)dihydrolipoyllysine (R03174, EC 2.3.1.168). Catalysed by 2-oxoisovalerate dehydrogenase E2 component (dihydrolipoyl transacylase): Q2T90_00830.
5-Phosphoribosylamine <=> 5'-Phosphoribosylglycinamide. ATP + 5-Phosphoribosylamine + Glycine <=> ADP + Orthophosphate + 5'-Phosphoribosylglycinamide (R04144, EC 6.3.4.13). Catalysed by phosphoribosylamine---glycine ligase: purD (Q2T90_10560).
5'-Phosphoribosylglycinamide <=> 5'-Phosphoribosyl-N-formylglycinamide. 10-Formyltetrahydrofolate + 5'-Phosphoribosylglycinamide <=> Tetrahydrofolate + 5'-Phosphoribosyl-N-formylglycinamide (R04325, EC 2.1.2.2). Catalysed by phosphoribosylglycinamide formyltransferase 1: purN (Q2T90_10550).
5'-Phosphoribosyl-N-formylglycinamide <=> 2-(Formamido)-N1-(5'-phosphoribosyl)acetamidine. ATP + 5'-Phosphoribosyl-N-formylglycinamide + L-Glutamine + H2O <=> ADP + Orthophosphate + 2-(Formamido)-N1-(5'-phosphoribosyl)acetamidine + L-Glutamate (R04463, EC 6.3.5.3). Catalysed by phosphoribosylformylglycinamidine synthase subunit PurS: purS (Q2T90_10525); phosphoribosylformylglycinamidine synthase subunit PurQ / glutaminase: purQ; phosphoribosylformylglycinamidine synthase subunit PurL: purL (Q2T90_10535).
2-(Formamido)-N1-(5'-phosphoribosyl)acetamidine <=> Aminoimidazole ribotide. ATP + 2-(Formamido)-N1-(5'-phosphoribosyl)acetamidine <=> ADP + Orthophosphate + Aminoimidazole ribotide (R04208, EC 6.3.3.1). Catalysed by phosphoribosylformylglycinamidine cyclo-ligase: purM (Q2T90_10545).
Aminoimidazole ribotide <=> 5-Carboxyamino-1-(5-phospho-D-ribosyl)imidazole. ATP + Aminoimidazole ribotide + HCO3- <=> ADP + Orthophosphate + 5-Carboxyamino-1-(5-phospho-D-ribosyl)imidazole (R07404, EC 6.3.4.18). Catalysed by 5-(carboxyamino)imidazole ribonucleotide synthase: purK (Q2T90_10515).
5-Carboxyamino-1-(5-phospho-D-ribosyl)imidazole <=> 1-(5-Phospho-D-ribosyl)-5-amino-4-imidazolecarboxylate (R07405, EC 5.4.99.18). Catalysed by 5-(carboxyamino)imidazole ribonucleotide mutase: purE (Q2T90_10510).
1-(5-Phospho-D-ribosyl)-5-amino-4-imidazolecarboxylate <=> 1-(5'-Phosphoribosyl)-5-amino-4-(N-succinocarboxamide)-imidazole. ATP + 1-(5-Phospho-D-ribosyl)-5-amino-4-imidazolecarboxylate + L-Aspartate <=> ADP + Orthophosphate + 1-(5'-Phosphoribosyl)-5-amino-4-(N-succinocarboxamide)-imidazole (R04591, EC 6.3.2.6). Catalysed by phosphoribosylaminoimidazole-succinocarboxamide synthase: Q2T90_10520.
1-(5'-Phosphoribosyl)-5-amino-4-(N-succinocarboxamide)-imidazole <=> 1-(5'-Phosphoribosyl)-5-amino-4-imidazolecarboxamide. 1-(5'-Phosphoribosyl)-5-amino-4-(N-succinocarboxamide)-imidazole <=> Fumarate + 1-(5'-Phosphoribosyl)-5-amino-4-imidazolecarboxamide (R04559, EC 4.3.2.2). Catalysed by adenylosuccinate lyase: purB (Q2T90_02655).
1-(5'-Phosphoribosyl)-5-amino-4-imidazolecarboxamide <=> 1-(5'-Phosphoribosyl)-5-formamido-4-imidazolecarboxamide. 10-Formyltetrahydrofolate + 1-(5'-Phosphoribosyl)-5-amino-4-imidazolecarboxamide <=> Tetrahydrofolate + 1-(5'-Phosphoribosyl)-5-formamido-4-imidazolecarboxamide (R04560, EC 2.1.2.3). Catalysed by phosphoribosylaminoimidazolecarboxamide formyltransferase / IMP cyclohydrolase: purH.
N6-Acetyl-LL-2,6-diaminoheptanedioate <=> N-Acetyl-L-2-amino-6-oxopimelate. N6-Acetyl-LL-2,6-diaminoheptanedioate + 2-Oxoglutarate <=> N-Acetyl-L-2-amino-6-oxopimelate + L-Glutamate (R04467, EC 2.6.1.-). Catalysed by aminotransferase: Q2T90_10425.
2-Octaprenyl-6-methoxy-1,4-benzoquinone <=> 2-Octaprenyl-3-methyl-6-methoxy-1,4-benzoquinone. 2-Octaprenyl-6-methoxy-1,4-benzoquinone + S-Adenosyl-L-methionine <=> 2-Octaprenyl-3-methyl-6-methoxy-1,4-benzoquinone + S-Adenosyl-L-homocysteine (R04990). Catalysed by demethylmenaquinone methyltransferase / 2-methoxy-6-polyprenyl-1,4-benzoquinol methylase: Q2T90_00645.
meso-2,3-Butanediol <=> (S)-Acetoin. meso-2,3-Butanediol + NAD+ <=> (S)-Acetoin + NADH + H+ (R10504, EC 1.1.1.-). Catalysed by (R,R)-butanediol dehydrogenase / meso-butanediol dehydrogenase / diacetyl reductase: Q2T90_04795.
UDP-glucose <=> D-Glucose 1-phosphate. UTP + D-Glucose 1-phosphate <=> Diphosphate + UDP-glucose (R00289, EC 2.7.7.9). Catalysed by UTP--glucose-1-phosphate uridylyltransferase: galU (Q2T90_04910).
D-Fructose <=> D-Fructose 6-phosphate. ATP + D-Fructose <=> ADP + D-Fructose 6-phosphate (R00760, EC 2.7.1.4). Catalysed by fructokinase: Q2T90_02940.
Sucrose <=> D-Fructose. Sucrose + H2O <=> D-Fructose + D-Glucose (R00801, EC 3.2.1.20, 3.2.1.26). Catalysed by alpha-glucosidase: Q2T90_00795; beta-fructofuranosidase: Q2T90_02945.
(S)-3-Methyl-2-oxopentanoic acid + Enzyme N6-(lipoyl)lysine <=> [Dihydrolipoyllysine-residue (2-methylpropanoyl)transferase] S-(2-methylbutanoyl)dihydrolipoyllysine + CO2 (R04225, EC 1.2.4.4). Catalysed by 2-oxoisovalerate dehydrogenase E1 component subunit alpha: Q2T90_00840; 2-oxoisovalerate dehydrogenase E1 component subunit beta: Q2T90_00835.
Enzyme N6-(dihydrolipoyl)lysine + NAD+ <=> Enzyme N6-(lipoyl)lysine + NADH + H+ (R07618, EC 1.8.1.4). Catalysed by dihydrolipoyl dehydrogenase: lpdA.
Sinigrin-6-phosphate + H2O <=> Allyl isothiocyanate + Sulfate + D-Glucose 6-phosphate (R13792, EC 3.2.1.86). Catalysed by 6-phospho-beta-glucosidase: Q2T90_05385.

## Other genes on the map
Q2T90_02680: nitric oxide synthase oxygenase [K00491; EC 1.14.14.47]
ppdK (Q2T90_05400): pyruvate, phosphate dikinase [K01006; EC 2.7.9.1]
plsX (Q2T90_11215): phosphate acyltransferase PlsX [K03621; EC 2.3.1.274]

This pathway is Biosynthesis of secondary metabolites - Staphylococcus devriesei.
KEGG pathway sdev01110

## Modules complete in this genome
Valine/isoleucine biosynthesis, pyruvate => valine / 2-oxobutanoate => isoleucine (M00019)
Cysteine biosynthesis, serine => cysteine (M00021)
Shikimate pathway, phosphoenolpyruvate + erythrose-4P => chorismate (M00022)
Riboflavin biosynthesis, plants and bacteria, GTP => riboflavin/FMN/FAD (M00125)
C10-C20 isoprenoid biosynthesis, bacteria (M00364)
Menaquinone biosynthesis, chorismate (+ polyprenyl-PP) => menaquinol (M00116)
Pantothenate biosynthesis, valine/L-aspartate => pantothenate (M00119)
Threonine biosynthesis, aspartate => homoserine => threonine (M00018)
Leucine biosynthesis, 2-oxoisovalerate => 2-oxoisocaproate (M00432)
Staphyloferrin A biosynthesis, L-ornithine => staphyloferrin A (M00876)
Staphyloxanthin biosynthesis, bacteria, farnesyl-PP => staphyloxanthin (M01038)

## Related pathways
Glycolysis / Gluconeogenesis; Citrate cycle (TCA cycle); Pentose phosphate pathway; Ascorbate and aldarate metabolism; Ubiquinone and other terpenoid-quinone biosynthesis; Arginine biosynthesis; Purine metabolism; Alanine, aspartate and glutamate metabolism; Glycine, serine and threonine metabolism; Monobactam biosynthesis; Cysteine and methionine metabolism; Valine, leucine and isoleucine degradation; Valine, leucine and isoleucine biosynthesis; Lysine biosynthesis; Histidine metabolism; Tryptophan metabolism; Phenylalanine, tyrosine and tryptophan biosynthesis; Novobiocin biosynthesis; Cyanoamino acid metabolism; Starch and sucrose metabolism; Streptomycin biosynthesis; Glycerophospholipid metabolism; Glyoxylate and dicarboxylate metabolism; Butanoate metabolism; Riboflavin metabolism; Pantothenate and CoA biosynthesis; Porphyrin metabolism; Terpenoid backbone biosynthesis; Carotenoid biosynthesis; Biosynthesis of various other secondary metabolites; Biosynthesis of various plant secondary metabolites
